Exchange and demand reactions in an organism or community that the file does not name
Subsystem of SRR9222194.asm1 (Gibbons-Lab/2021_microbiome_course_data), a genome-scale metabolic model of an organism or community that the file does not name. It holds 236 reactions.

Boundary reactions, cytosol, leaves the system: S-Adenosyl-4-methylthio-2-oxobutanoate; Lipoate (protein bound); Siroheme.

Boundary reactions, extracellular space, both ways: 1,4-alpha-D-glucan; 1,5-Diaminopentane; 2,5-diketo-D-gluconate; 2-Aminoethylphosphonate; N 2 methyl 3 5 dinitrophenyl 4 methyl 3 5 dinitroaniline; 2 methyl butanoic acid; 2 methylpropanoic acid; 2-Phosphoglycolate; N N bis 3 5 dinitrotolyl amine; 3 AMP; 3 CMP; Guanosine 3 phosphate; 3-Methylbutanoic acid; 3 methylbutanoic acid; 3 UMP; 4-Amino-5-hydroxymethyl-2-methylpyrimidine; 4-Hydroxy-benzyl alcohol; 4-Hydroxybenzoate; Trans 4 Hydroxy L proline; 4 Oxopentanoate; 5'-deoxyribose; 5-Methylthio-5-deoxy-D-ribulose 1-phosphate; 5-Methylthio-D-ribose; L-alanine-D-glutamate-meso-2,6-diaminoheptanedioate-D-alanine; L-alanine-L-glutamate; Alpha L Arabinan; L-Cysteate; 3 Hydroxy 4Z decenic acid; 3 hydroxyheptanoic acid; 3 Hydroxy 7 phenylheptanoic acid; 3 Hydroxy 6 phenylhexanoic acid; 3 Hydroxy 8 phenyloctanoic acid; 3 Hydroxy 5 phenylpentanoic acic; 3 Hydroxypentanoic acid; 4-aminobenzoate-glutamate; L Arabinitol; Acetaldehyde; N-Acetyl-D-glucosamine 1-phosphate; N-Acetyl-L-glutamate; R Acetoin; Acetamide; Adenine; Adenosine; D-Alanine; L-Alanine; Alginate 5 units of D mannuronate completelly acetylated; D-Allose; L-Arabinose; Alpha-L-Arabinan (3 subunits); L-Arginine; L-Asparagine; L-Aspartate; Biotin; Butyrate (n-C4:0); Benzoate; Calcium; Cellobiose; Choline; Choline sulfate; Citrate; Chloride; Carboxymycobactin T (R=8 carbon, final carbon is carboxyl group); CO2; Carbon monoxide; Co2+; L-Carnitine; Copper; L-Cysteine; Cytidine; Deoxyadenosine; Decanoate (n-C10:0); Deoxycytidine; Dextrin; Deoxyribose; Deoxyuridine; 1-deoxy-D-xylulose; Enterochelin; Formaldehyde; Fe2+; Iron (Fe3+); Fe(III)dicitrate; 2-3-dihydroxybenzoylserine trimer-Fe-III; Ferrypyoverdine P putida KT2440 specific; Fe-enterobactin; Folate; D-Fructose; D-Fructuronate; L-Fucose; Fumarate; Sn-Glycero-3-phosphocholine; Glycerophosphoglycerol; Glycerophosphoserine; Beta D-Galactose; D-Galactose; D-Glucose; D Gluconate; D-Glucuronate; L-Glutamine; L-Glutamate; Beta-1,3/1,4-glucan (Barley, n=4, Glc beta1->3,4 Glc); Beta-1,3/1,4-glucan (Barley, n=6, Glc beta1->3,4 Glc); Glycine; D-Glyceraldehyde; Glycine betaine; Glycerol 2-phosphate; Glycerol 3-phosphate; Glycerol; Guanosine; Reduced glutathione; Guanine; Hydrogen; Hydrogen peroxide; H2O; Hydrogen sulfide; H+; Hydroxylamine; Bicarbonate; L-Histidine; Heptanoate; Hexanoate (n-C6:0); Indole 3 acetaldehyde; L-Isoleucine; Indole 3 acetate; Indole; Myo-Inositol; Iron bound extracellular staphyloferrin A; Iron bound extracellular staphyloferrin B; Isovalerate; Potassium; L-Lactate; Lactose; L-Leucine; Lipoate; Laminaribiose; L-Lysine; L-Lyxose; M-Xylene; L-Malate; Maltose; D-Mannose; Mannobiose (beta-1,4); 2(alpha-D-Mannosyl)-D-glycerate; Mannotriose (beta-1,4); Mannotetraose; Methanol; D-Methionine; L-Methionine; L methionine R oxide; L Methionine S oxide; Magnesium.

Boundary reactions, extracellular space, both ways: Manganese; Molybdate; Methanesulfonate; Nitrogen; Nicotinamide; Ammonium; NMN; Nitrite; Nitrate; Nitric oxide; O2; Octadecenoate (n-C18:1); Octanoate (n-C8:0); Ornithine; Oxalate; P-methyltoluene; Phenylacetaldehyde; Phenylethyl alcohol; Phenethylamine; L-Phenylalanine; 7 Phenylheptanoic acid; 6 Phenylhexanoic acid; Protoheme; 8 Phenyloctanoic acid; 5 phenylvaleric acid; Phosphate; Pimelate; Diphosphate; L-Proline; L-Prolinylglycine; O-Phospho-L-serine; Pentanoate; Putrescine; Pyoverdine P putida specific; Alpha-D-Ribose 5-phosphate; Raffinose; D-Ribose; Riboflavin C17H20N4O6; L-Rhamnose; Sulfur; Salicylate; Salmochelin-S4; Salmochelin-S4-Fe-III; D-Sorbitol; Selenate; D-Serine; L-Serine; Siroheme; Selenite; Sulfite; Sulfate; Spermidine; Staphyloferrin A; Staphyloferrin B; Succinate; Sucrose; D-tartrate; Taurine; Thiamin; L-Threonine; L-Threonine O-3-phosphate; Thymine; Thymidine; 2 4 6 Trinitrotoluene; Toluene; Trehalose; L-Tryptophan; Thiosulfate; L-Tyrosine; Undecaprenyl diphosphate; Undecaprenyl phosphate; UDPglucose; Uracil; Urate; Urea; Uridine; L-Valine; Xanthine; Xylotriose; D-Xylose; Xylan (4 backbone units, 1 glcur side chain); Xylobiose; Zinc.